One subsystem of AGORA 1.03 Lactobacillus acidophilus NCFM, a genome-scale metabolic model of Lactobacillus acidophilus NCFM: 9 reactions and 1 gene.

1. Cobinamide adenyltransferase, EC 2.5.1.17
   ATP + Cobinamide + H+ <-> Adenosyl cobinamide + triphosphate(5-)  (cytosol)
   Genes: 272621.20.peg.36

2. Adenosyl cobinamide kinase (GTP)
   Adenosyl cobinamide + GTP -> Adenosyl cobinamide phosphate + GDP + H+  (cytosol)

3. Adenosyl cobinamide phosphate guanyltransferase, EC 2.7.7.62
   Adenosyl cobinamide phosphate + GTP + H+ -> Adenosine-GDP-cobinamide + Diphosphate  (cytosol)

4. Adenosylcobalamin 5-phosphate synthase, EC 2.7.8.26
   Adenosine-GDP-cobinamide + N1-(alpha-D-ribosyl)-5,6-dimethylbenzimidazole -> Adenosylcobalamin + GMP + H+  (cytosol)

5. cob(I)alamin adenosyltransferase, EC 2.5.1.17
   ATP + Cob(I)alamin + H+ <-> Adenosylcobalamin + triphosphate(5-)  (cytosol)
   Genes: 272621.20.peg.36

6. Oxygen Independent coproporphyrinogen-III oxidase, EC 1.3.98.3, 1.3.99.22
   2 S-Adenosyl-L-methionine + Coproporphyrinogen III -> 2 CO2 + 2 5-Deoxyadenosine + 2 L-methionine + Protoporphyrinogen IX  (cytosol)

7. protoporphyrinogen oxidase (anaerobic), EC 1.3.3.4
   3 Fumarate + Protoporphyrinogen IX -> Protoporphyrin + 3 Succinate  (cytosol)

8. cob(I)yrinic acid a,c-diamide adenosyltransferase, EC 2.5.1.17
   ATP + Cob(I)yrinate a,c diamide + H+ -> Adenosyl cobyrinate diamide + triphosphate(5-)  (cytosol)
   Genes: 272621.20.peg.36

9. alpha-ribazole 5-phosphate phosphatase, EC 3.1.3.73
   N1-(5-Phospho-alpha-D-ribosyl)-5,6-dimethylbenzimidazole + H2O -> phosphate + N1-(alpha-D-ribosyl)-5,6-dimethylbenzimidazole  (cytosol)

Subsystem: Vitamin B12 metabolism